EMBL GEMs Lascolabacillus massiliensis SIT8: Transport, Outer Membrane
Organism: Lascolabacillus massiliensis SIT8
15 reactions and 7 genes.
The model file names no subsystems; reactions are grouped by the subsystem or pathway that their identifiers have in BiGG, VMH, KEGG or MetaCyc, so a group may be only a fragment of its pathway.

1. 1,4-alpha-D-glucan transport via diffusion (extracellular to periplasm) irreversible, EC 2.4.1.161
   1,4-alpha-D-glucan [extracellular space] => 1,4-alpha-D-glucan [periplasm]

2. Arsenate transporter (extracellular to periplasm)
   Arsenate [extracellular space] <=> Arsenate [periplasm]
   Genes: WP_082331541.1

3. Cromate transport via diffusion (extracellular to periplasm)
   Chromate [extracellular space] <=> Chromate [periplasm]
   Genes: WP_082331541.1

4. Deoxyadenosine transport via diffusion (extracellular to periplasm)
   Deoxyadenosine [extracellular space] <=> Deoxyadenosine [periplasm]

5. Deoxycytidine transport via diffusion (extracellular to periplasm)
   Deoxycytidine [extracellular space] <=> Deoxycytidine [periplasm]

6. Deoxyuridine transport via diffusion (extracellular to periplasm)
   Deoxyuridine [extracellular space] <=> Deoxyuridine [periplasm]

7. Guanine transport via diffusion (extracellular to periplasm)
   Guanine [extracellular space] <=> Guanine [periplasm]
   Genes: WP_082331541.1

8. 4-hydroxyphenylacetate transport via diffusion (extracellular to periplasm)
   4-Hydroxyphenylacetate [extracellular space] <=> 4-Hydroxyphenylacetate [periplasm]
   Genes: WP_045090463.1

9. KDO(2)-lipid IV A transport via vector (periplasm to extracellular)
   KDO(2)-lipid IV(A) [periplasm] => KDO(2)-lipid IV(A) [extracellular space]

10. Salmochelin S4 Fe III transport via ton system extracellular
   H+ [periplasm] + Salmochelin-S4-Fe-III [extracellular space] => H+ [cytosol] + Salmochelin-S4-Fe-III [periplasm]

11. Toluene  outer membrane porin transport
   Toluene [extracellular space] <=> Toluene [periplasm]
   Genes: WP_082331541.1

12. Novobiocin transport via diffusion (extracellular to periplasm)
   Novobiocin [extracellular space] <=> Novobiocin [periplasm]
   Genes: none (spontaneous)

13. Novobiocin transport via TolC system
   H+ [periplasm] + Novobiocin [periplasm] => H+ [cytosol] + Novobiocin [extracellular space]
   Genes: (WP_045090037.1 and WP_052673269.1 and WP_053826013.1) or (WP_052673269.1 and WP_053826013.1 and WP_053827237.1) or (WP_052673269.1 and WP_053826013.1 and WP_082057431.1)

14. Rifampin transport via diffusion (extracellular to periplasm)
   Rifampin [extracellular space] <=> Rifampin [periplasm]
   Genes: none (spontaneous)

15. Rifampin transport via TolC system
   H+ [periplasm] + Rifampin [periplasm] => H+ [cytosol] + Rifampin [extracellular space]
   Genes: (WP_045090037.1 and WP_052673269.1 and WP_053826013.1) or (WP_052673269.1 and WP_053826013.1 and WP_053827237.1) or (WP_052673269.1 and WP_053826013.1 and WP_082057431.1)